One subsystem of AGORA2 Lactobacillus agilis DSM 20509, a genome-scale metabolic model of Lactobacillus agilis DSM 20509, version 2.01: 4 reactions and 9 genes.
Reactions are grouped by the subsystem they have in other AGORA2 strains.

1. 5aizc decarboxylase, EC 4.1.1.21
   5-amino-1-(5-phospho-D-ribosyl)imidazole-4-carboxylate + H+ => 5-amino-1-(5-phospho-D-ribosyl)imidazole + CO2  (cytoplasm)
   Genes: (FC14_RS08060 and (FC14_RS02515 or FC14_RS08055)) or FC14_RS08055 or FC14_RS02515 or FC14_RS08060
   MetaNetX MNXR81638

2. adenosine hydrolase, EC 3.2.2.8
   Adenosine + H2O => Adenine + D-ribose  (cytoplasm)
   Genes: FC14_RS04035 or FC14_RS09225 or FC14_RS07940
   MetaNetX MNXR68287

3. 5-Nucleotidase (IMP), EC 3.1.3.5, 3.1.3.99
   H2O + IMP => Inosine + phosphate  (cytoplasm)
   Genes: FC14_RS03160
   Rhea 27721; KEGG R01126; MetaNetX MNXR102030

4. xanthine phosphoribosyltransferase, EC 2.4.2.22, 2.4.2.8
   5-Phospho-alpha-D-ribose 1-diphosphate + Xanthine => Diphosphate + Xanthosine 5-phosphate  (cytoplasm)
   Genes: FC14_RS00970 or FC14_RS09165
   KEGG R02142; MetaNetX MNXR105243

Subsystem: Purine catabolism